bin30.fa_assembly.RAST.mdl (vicru93/Community-scale-metabolic-modelling-in-AD): Reactions with no subsystem
Organism: an organism or community that the file does not name
92 reactions and 311 genes.

1. FACOAL160(ISO) (rxn05250_c0), EC 6.2.1.3
   ATP + CoA + fa6 → PPi + AMP + fa6coa  (cytosol)
   Genes: bin30.fa_assembly.RAST.CDS.1471_mRNA and bin30.fa_assembly.RAST.CDS.1471

2. [Acyl-carrier-protein] acetyltransferase (rxn05457_c0)
   CoA + Myristoyl-ACP ⇌ Myristoyl-CoA + ACP  (cytosol)
   Genes: bin30.fa_assembly.RAST.CDS.13_mRNA and bin30.fa_assembly.RAST.CDS.13

3. stearyl-ACP:[acyl-carrier-protein] transferase (rxn05459_c0), EC 2.3.1.3
   CoA + H+ + Octodecanoyl-ACP ⇌ strcoa + ACP  (cytosol)
   Genes: bin30.fa_assembly.RAST.CDS.630 and bin30.fa_assembly.RAST.CDS.630_mRNA

4. GramNegativeBiomass (bio1_biomass)
   0.0121667 DNA + 0.544167 Protein + 0.191167 mRNA + 0.00160004 CoA + 0.00160004 ACP + 0.00160004 NAD + 0.00160004 NADP + 0.00160004 K+ + 0.00160004 Mg + 0.00160004 fe3 + 0.00160004 Ca2+ + 0.00160004 Cl- + 0.00160004 Co2+ + 0.00160004 Cu2+ + 0.00160004 FAD + 0.00160004 Fe2+ + 0.00160004 Mn2+ + 0.00160004 Sulfate + 0.00160004 Zn2+ + 0.00160004 Pyridoxal phosphate + 0.00160004 Riboflavin + 0.00160004 S-Adenosyl-L-methionine + 0.00160004 10-Formyltetrahydrofolate + 0.00160004 Tetrahydrofolate + 0.00160004 5-Methyltetrahydrofolate + 0.00160004 GSH + 0.00160004 Heme + 0.00160004 Siroheme + 0.00160004 Spermidine + 0.00160004 Putrescine + 0.00160004 TPP + 0.00160004 Ubiquinone-8 + 0.00160004 2-Demethylmenaquinone 8 + 0.00160004 Menaquinone 8 + 0.00160004 Calomide + 0.0248035 Stearoylcardiolipin (B. subtilis) + 0.0248035 Phosphatidylglycerol dioctadecanoyl + 0.0248035 phosphatidylethanolamine dioctadecanoyl + 0.0320793 Lauroyl-KDO2-lipid IV(A) + 0.0320793 Bactoprenyl diphosphate + 0.0320793 Peptidoglycan polymer (n subunits) + 40 ATP + 40 H2O → 0.00160004 apo-ACP + 39.9984 Phosphate + 0.00160004 Dimethylbenzimidazole + 0.00160004 Cobinamide + 0.0320793 Peptidoglycan polymer (n-1 subunits) + 40 ADP + 40 H+ + Biomass  (cytosol)

5. Peptidoglycan subunit synthesis (rxn10199_c0)
   Undecaprenyl-diphospho-N-acetylmuramoyl--N-acetylglucosamine-L-ala-D-glu-meso-2-6-diaminopimeloyl-D-ala-D-ala + Peptidoglycan polymer (n-1 subunits) ⇌ Bactoprenyl diphosphate + Peptidoglycan polymer (n subunits)  (cytosol)
   Genes: bin30.fa_assembly.RAST.CDS.75 and bin30.fa_assembly.RAST.CDS.1151

6. stearoyl-cardiolipin synthase (rxn10336_c0)
   2 Phosphatidylglycerol dioctadecanoyl ⇌ Glycerol + Stearoylcardiolipin (B. subtilis)  (cytosol)
   Genes: bin30.fa_assembly.RAST.CDS.450_mRNA and bin30.fa_assembly.RAST.CDS.450

7. isoheptadecanoyl-cardiolipin synthase (rxn10337_c0)
   2 Diisoheptadecanoylphosphatidylglycerol ⇌ Glycerol + Isoheptadecanoylcardiolipin (B. subtilis)  (cytosol)
   Genes: bin30.fa_assembly.RAST.CDS.450_mRNA and bin30.fa_assembly.RAST.CDS.450

8. anteisoheptadecanoyl-cardiolipin synthase (rxn10338_c0)
   2 Dianteisoheptadecanoylphosphatidylglycerol ⇌ Glycerol + Anteisoheptadecanoylcardiolipin (B. subtilis)  (cytosol)
   Genes: bin30.fa_assembly.RAST.CDS.450_mRNA and bin30.fa_assembly.RAST.CDS.450

9. myristoyl-cardiolipin synthase (rxn10335_c0)
   2 Phosphatidylglycerol ditetradecanoyl ⇌ Glycerol + Myristoylcardiolipin (B. subtilis)  (cytosol)
   Genes: bin30.fa_assembly.RAST.CDS.450_mRNA and bin30.fa_assembly.RAST.CDS.450

10. isohexadecanoyl-cardiolipin synthase (rxn10342_c0)
   2 Diisohexadecanoylphosphatidylglycerol ⇌ Glycerol + Isohexadecanoylcardiolipin (B. subtilis)  (cytosol)
   Genes: bin30.fa_assembly.RAST.CDS.450_mRNA and bin30.fa_assembly.RAST.CDS.450

11. isopentadecanoyl-cardiolipin synthase (rxn10340_c0)
   2 Diisopentadecanoylphosphatidylglycerol ⇌ Glycerol + Isopentadecanoylcardiolipin (B. subtilis)  (cytosol)
   Genes: bin30.fa_assembly.RAST.CDS.450_mRNA and bin30.fa_assembly.RAST.CDS.450

12. palmitoyl-cardiolipin synthase (rxn10334_c0)
   2 Phosphatidylglycerol dihexadecanoyl ⇌ Glycerol + Palmitoylcardiolipin (B. subtilis)  (cytosol)
   Genes: bin30.fa_assembly.RAST.CDS.450_mRNA and bin30.fa_assembly.RAST.CDS.450

13. isotetradecanoyl-cardiolipin synthase (rxn10339_c0)
   2 Diisotetradecanoylphosphatidylglycerol ⇌ Glycerol + Isotetradecanoylcardiolipin (B. subtilis)  (cytosol)
   Genes: bin30.fa_assembly.RAST.CDS.450_mRNA and bin30.fa_assembly.RAST.CDS.450

14. anteisopentadecanoyl-cardiolipin synthase (rxn10341_c0)
   2 Dianteisopentadecanoylphosphatidylglycerol ⇌ Glycerol + Anteisopentadecanoylcardiolipin (B. subtilis)  (cytosol)
   Genes: bin30.fa_assembly.RAST.CDS.450_mRNA and bin30.fa_assembly.RAST.CDS.450

15. isohexadecanoyl-phosphatidate cytidylyltransferase (rxn10225_c0), EC 2.7.7.41
   CTP + 1,2-diisohexadecanoyl-sn-glycerol 3-phosphate → PPi + H+ + CDP-1,2-diisohexadecanoylglycerol  (cytosol)
   Genes: bin30.fa_assembly.RAST.CDS.400_mRNA and bin30.fa_assembly.RAST.CDS.400

16. Gly-Phe aminopeptidase (rxn12846_c0), EC 3.4.11.2
   H2O + Gly-Phe ⇌ Glycine + L-Phenylalanine  (cytosol)
   Genes: bin30.fa_assembly.RAST.CDS.1231_mRNA and bin30.fa_assembly.RAST.CDS.989 and bin30.fa_assembly.RAST.CDS.1231 and bin30.fa_assembly.RAST.CDS.989_mRNA

17. aminopeptidase (rxn12641_c0), EC 3.4.13.18
   H2O + L-alanylglycine ⇌ Glycine + L-Alanine  (cytosol)
   Genes: bin30.fa_assembly.RAST.CDS.1231_mRNA and bin30.fa_assembly.RAST.CDS.989 and bin30.fa_assembly.RAST.CDS.1231 and bin30.fa_assembly.RAST.CDS.989_mRNA

18. Gly-Try aminopeptidase (rxn12847_c0), EC 3.4.11.2
   H2O + Gly-Tyr ⇌ Glycine + L-Tyrosine  (cytosol)
   Genes: bin30.fa_assembly.RAST.CDS.1231_mRNA and bin30.fa_assembly.RAST.CDS.989 and bin30.fa_assembly.RAST.CDS.1231 and bin30.fa_assembly.RAST.CDS.989_mRNA

19. aminopeptidase (rxn12646_c0), EC 3.4.13.18
   H2O + Gly-Gln ⇌ Glycine + L-Glutamine  (cytosol)
   Genes: bin30.fa_assembly.RAST.CDS.1231_mRNA and bin30.fa_assembly.RAST.CDS.989 and bin30.fa_assembly.RAST.CDS.1231 and bin30.fa_assembly.RAST.CDS.989_mRNA

20. Gly-Cys aminopeptidase (rxn12844_c0), EC 3.4.11.2
   H2O + Gly-Cys ⇌ Glycine + L-Cysteine  (cytosol)
   Genes: bin30.fa_assembly.RAST.CDS.1231_mRNA and bin30.fa_assembly.RAST.CDS.989 and bin30.fa_assembly.RAST.CDS.1231 and bin30.fa_assembly.RAST.CDS.989_mRNA

21. Protein synthesis (B. subtilis) (rxn05296_c0)
   0.388589 L-Glutamate + 27.685 H2O + 35.595 ATP + 0.904338 Glycine + 0.759012 L-Alanine + 0.506271 L-Lysine + 0.356206 L-Aspartate + 0.437557 L-Arginine + 0.388589 L-Glutamine + 0.318295 L-Serine + 0.226677 L-Methionine + 0.0837204 L-Tryptophan + 0.274066 L-Phenylalanine + 0.21404 L-Tyrosine + 0.135058 L-Cysteine + 0.665814 L-Leucine + 0.140587 L-Histidine + 0.326983 L-Proline + 0.356206 L-Asparagine + 0.624744 L-Valine + 0.374372 L-Threonine + 0.428869 L-Isoleucine → Protein + 35.595 ADP + 35.595 Phosphate + 35.595 H+  (cytosol)
   Genes: bin30.fa_assembly.RAST.CDS.203_mRNA and bin30.fa_assembly.RAST.CDS.1038_mRNA and bin30.fa_assembly.RAST.CDS.348 and bin30.fa_assembly.RAST.CDS.1011 and bin30.fa_assembly.RAST.CDS.1234_mRNA and bin30.fa_assembly.RAST.CDS.1037 and bin30.fa_assembly.RAST.CDS.639 and bin30.fa_assembly.RAST.CDS.909_mRNA and bin30.fa_assembly.RAST.CDS.1295 and bin30.fa_assembly.RAST.CDS.598 and bin30.fa_assembly.RAST.CDS.266 and bin30.fa_assembly.RAST.CDS.1042 and bin30.fa_assembly.RAST.CDS.514 and bin30.fa_assembly.RAST.CDS.1041 and bin30.fa_assembly.RAST.CDS.1116 and bin30.fa_assembly.RAST.CDS.1233_mRNA and bin30.fa_assembly.RAST.CDS.62_mRNA and bin30.fa_assembly.RAST.CDS.699 and bin30.fa_assembly.RAST.CDS.1041_mRNA and bin30.fa_assembly.RAST.CDS.1540_mRNA and bin30.fa_assembly.RAST.CDS.870 and bin30.fa_assembly.RAST.CDS.1508 and bin30.fa_assembly.RAST.CDS.806_mRNA and bin30.fa_assembly.RAST.CDS.358_mRNA and bin30.fa_assembly.RAST.CDS.130_mRNA and bin30.fa_assembly.RAST.CDS.703_mRNA and bin30.fa_assembly.RAST.CDS.348_mRNA and bin30.fa_assembly.RAST.CDS.259 and bin30.fa_assembly.RAST.CDS.599 and bin30.fa_assembly.RAST.CDS.169_mRNA and bin30.fa_assembly.RAST.CDS.717 and bin30.fa_assembly.RAST.CDS.32_mRNA and bin30.fa_assembly.RAST.CDS.1495 and bin30.fa_assembly.RAST.CDS.1039_mRNA and bin30.fa_assembly.RAST.CDS.708_mRNA and bin30.fa_assembly.RAST.CDS.1012 and bin30.fa_assembly.RAST.CDS.698 and bin30.fa_assembly.RAST.CDS.702 and bin30.fa_assembly.RAST.CDS.352 and bin30.fa_assembly.RAST.CDS.1008 and bin30.fa_assembly.RAST.CDS.1295_mRNA and bin30.fa_assembly.RAST.CDS.63_mRNA and bin30.fa_assembly.RAST.CDS.699_mRNA and bin30.fa_assembly.RAST.CDS.360 and bin30.fa_assembly.RAST.CDS.1045 and bin30.fa_assembly.RAST.CDS.1032 and bin30.fa_assembly.RAST.CDS.65 and bin30.fa_assembly.RAST.CDS.1011_mRNA and bin30.fa_assembly.RAST.CDS.1233 and bin30.fa_assembly.RAST.CDS.58 and bin30.fa_assembly.RAST.CDS.350_mRNA and bin30.fa_assembly.RAST.CDS.916 and bin30.fa_assembly.RAST.CDS.809 and bin30.fa_assembly.RAST.CDS.1037_mRNA and bin30.fa_assembly.RAST.CDS.59 and bin30.fa_assembly.RAST.CDS.583 and bin30.fa_assembly.RAST.CDS.352_mRNA and bin30.fa_assembly.RAST.CDS.59_mRNA and bin30.fa_assembly.RAST.CDS.1038 and bin30.fa_assembly.RAST.CDS.960 and bin30.fa_assembly.RAST.CDS.351 and bin30.fa_assembly.RAST.CDS.351_mRNA and bin30.fa_assembly.RAST.CDS.321 and bin30.fa_assembly.RAST.CDS.62 and bin30.fa_assembly.RAST.CDS.1075_mRNA and bin30.fa_assembly.RAST.CDS.350 and bin30.fa_assembly.RAST.CDS.357_mRNA and bin30.fa_assembly.RAST.CDS.60_mRNA and bin30.fa_assembly.RAST.CDS.1116_mRNA and bin30.fa_assembly.RAST.CDS.996 and bin30.fa_assembly.RAST.CDS.700 and bin30.fa_assembly.RAST.CDS.1007 and bin30.fa_assembly.RAST.CDS.1326_mRNA and bin30.fa_assembly.RAST.CDS.502_mRNA and bin30.fa_assembly.RAST.CDS.1131 and bin30.fa_assembly.RAST.CDS.599_mRNA and bin30.fa_assembly.RAST.CDS.703 and bin30.fa_assembly.RAST.CDS.1009 and bin30.fa_assembly.RAST.CDS.863_mRNA and bin30.fa_assembly.RAST.CDS.66_mRNA and bin30.fa_assembly.RAST.CDS.266_mRNA and bin30.fa_assembly.RAST.CDS.1010_mRNA and bin30.fa_assembly.RAST.CDS.1368 and bin30.fa_assembly.RAST.CDS.499_mRNA and bin30.fa_assembly.RAST.CDS.1036_mRNA and bin30.fa_assembly.RAST.CDS.321_mRNA and bin30.fa_assembly.RAST.CDS.1075 and bin30.fa_assembly.RAST.CDS.1012_mRNA and bin30.fa_assembly.RAST.CDS.960_mRNA and bin30.fa_assembly.RAST.CDS.1232 and bin30.fa_assembly.RAST.CDS.1040_mRNA and bin30.fa_assembly.RAST.CDS.265_mRNA and bin30.fa_assembly.RAST.CDS.58_mRNA and bin30.fa_assembly.RAST.CDS.1007_mRNA and bin30.fa_assembly.RAST.CDS.990 and bin30.fa_assembly.RAST.CDS.74_mRNA and bin30.fa_assembly.RAST.CDS.1039 and bin30.fa_assembly.RAST.CDS.15_mRNA and bin30.fa_assembly.RAST.CDS.701 and bin30.fa_assembly.RAST.CDS.870_mRNA and bin30.fa_assembly.RAST.CDS.909 and bin30.fa_assembly.RAST.CDS.358 and bin30.fa_assembly.RAST.CDS.1523 and bin30.fa_assembly.RAST.CDS.990_mRNA and bin30.fa_assembly.RAST.CDS.1523_mRNA and bin30.fa_assembly.RAST.CDS.598_mRNA and bin30.fa_assembly.RAST.CDS.67 and bin30.fa_assembly.RAST.CDS.260_mRNA and bin30.fa_assembly.RAST.CDS.356 and bin30.fa_assembly.RAST.CDS.349 and bin30.fa_assembly.RAST.CDS.395_mRNA and bin30.fa_assembly.RAST.CDS.66 and bin30.fa_assembly.RAST.CDS.1042_mRNA and bin30.fa_assembly.RAST.CDS.717_mRNA and bin30.fa_assembly.RAST.CDS.347 and bin30.fa_assembly.RAST.CDS.1010 and bin30.fa_assembly.RAST.CDS.320 and bin30.fa_assembly.RAST.CDS.514_mRNA and bin30.fa_assembly.RAST.CDS.265 and bin30.fa_assembly.RAST.CDS.1290 and bin30.fa_assembly.RAST.CDS.60 and bin30.fa_assembly.RAST.CDS.360_mRNA and bin30.fa_assembly.RAST.CDS.155 and bin30.fa_assembly.RAST.CDS.203 and bin30.fa_assembly.RAST.CDS.1008_mRNA and bin30.fa_assembly.RAST.CDS.267 and bin30.fa_assembly.RAST.CDS.863 and bin30.fa_assembly.RAST.CDS.1517_mRNA and bin30.fa_assembly.RAST.CDS.559_mRNA and bin30.fa_assembly.RAST.CDS.395 and bin30.fa_assembly.RAST.CDS.1046_mRNA and bin30.fa_assembly.RAST.CDS.702_mRNA and bin30.fa_assembly.RAST.CDS.681 and bin30.fa_assembly.RAST.CDS.500 and bin30.fa_assembly.RAST.CDS.996_mRNA and bin30.fa_assembly.RAST.CDS.357 and bin30.fa_assembly.RAST.CDS.65_mRNA and bin30.fa_assembly.RAST.CDS.1040 and bin30.fa_assembly.RAST.CDS.806 and bin30.fa_assembly.RAST.CDS.57 and bin30.fa_assembly.RAST.CDS.15 and bin30.fa_assembly.RAST.CDS.1036 and bin30.fa_assembly.RAST.CDS.499 and bin30.fa_assembly.RAST.CDS.1234 and bin30.fa_assembly.RAST.CDS.1510 and bin30.fa_assembly.RAST.CDS.559 and bin30.fa_assembly.RAST.CDS.704 and bin30.fa_assembly.RAST.CDS.1046 and bin30.fa_assembly.RAST.CDS.917_mRNA and bin30.fa_assembly.RAST.CDS.349_mRNA and bin30.fa_assembly.RAST.CDS.1510_mRNA and bin30.fa_assembly.RAST.CDS.1235 and bin30.fa_assembly.RAST.CDS.169 and bin30.fa_assembly.RAST.CDS.64_mRNA and bin30.fa_assembly.RAST.CDS.1326 and bin30.fa_assembly.RAST.CDS.701_mRNA and bin30.fa_assembly.RAST.CDS.501 and bin30.fa_assembly.RAST.CDS.67_mRNA and bin30.fa_assembly.RAST.CDS.267_mRNA and bin30.fa_assembly.RAST.CDS.916_mRNA and bin30.fa_assembly.RAST.CDS.464_mRNA and bin30.fa_assembly.RAST.CDS.464 and bin30.fa_assembly.RAST.CDS.1495_mRNA and bin30.fa_assembly.RAST.CDS.1291 and bin30.fa_assembly.RAST.CDS.320_mRNA and bin30.fa_assembly.RAST.CDS.681_mRNA and bin30.fa_assembly.RAST.CDS.32 and bin30.fa_assembly.RAST.CDS.57_mRNA and bin30.fa_assembly.RAST.CDS.515_mRNA and bin30.fa_assembly.RAST.CDS.704_mRNA and bin30.fa_assembly.RAST.CDS.61 and bin30.fa_assembly.RAST.CDS.1540 and bin30.fa_assembly.RAST.CDS.130 and bin30.fa_assembly.RAST.CDS.64 and bin30.fa_assembly.RAST.CDS.500_mRNA and bin30.fa_assembly.RAST.CDS.61_mRNA and bin30.fa_assembly.RAST.CDS.1497 and bin30.fa_assembly.RAST.CDS.558_mRNA and bin30.fa_assembly.RAST.CDS.515 and bin30.fa_assembly.RAST.CDS.63 and bin30.fa_assembly.RAST.CDS.259_mRNA and bin30.fa_assembly.RAST.CDS.1517 and bin30.fa_assembly.RAST.CDS.1045_mRNA and bin30.fa_assembly.RAST.CDS.558 and bin30.fa_assembly.RAST.CDS.347_mRNA and bin30.fa_assembly.RAST.CDS.917 and bin30.fa_assembly.RAST.CDS.708 and bin30.fa_assembly.RAST.CDS.1009_mRNA and bin30.fa_assembly.RAST.CDS.639_mRNA and bin30.fa_assembly.RAST.CDS.501_mRNA and bin30.fa_assembly.RAST.CDS.260 and bin30.fa_assembly.RAST.CDS.583_mRNA and bin30.fa_assembly.RAST.CDS.502 and bin30.fa_assembly.RAST.CDS.1032_mRNA and bin30.fa_assembly.RAST.CDS.74 and bin30.fa_assembly.RAST.CDS.698_mRNA

22. Gly-Leu aminopeptidase (rxn12845_c0), EC 3.4.11.2
   H2O + Gly-Leu ⇌ Glycine + L-Leucine  (cytosol)
   Genes: bin30.fa_assembly.RAST.CDS.1231_mRNA and bin30.fa_assembly.RAST.CDS.989 and bin30.fa_assembly.RAST.CDS.1231 and bin30.fa_assembly.RAST.CDS.989_mRNA

23. aminopeptidase (rxn12635_c0), EC 3.4.13.18
   H2O + Gly-Met ⇌ Glycine + L-Methionine  (cytosol)
   Genes: bin30.fa_assembly.RAST.CDS.1231_mRNA and bin30.fa_assembly.RAST.CDS.989 and bin30.fa_assembly.RAST.CDS.1231 and bin30.fa_assembly.RAST.CDS.989_mRNA

24. methionyl aminopeptidase (rxn12645_c0)
   H2O + gly-asn-L ⇌ Glycine + L-Asparagine  (cytosol)
   Genes: bin30.fa_assembly.RAST.CDS.1231_mRNA and bin30.fa_assembly.RAST.CDS.989 and bin30.fa_assembly.RAST.CDS.1231 and bin30.fa_assembly.RAST.CDS.989_mRNA

25. methionyl aminopeptidase (rxn12636_c0)
   H2O + H+ + met-L-ala-L ⇌ L-Alanine + L-Methionine  (cytosol)
   Genes: bin30.fa_assembly.RAST.CDS.1231_mRNA and bin30.fa_assembly.RAST.CDS.989 and bin30.fa_assembly.RAST.CDS.1231 and bin30.fa_assembly.RAST.CDS.989_mRNA

26. methionyl aminopeptidase (rxn12644_c0)
   H2O + ala-L-Thr-L ⇌ L-Alanine + L-Threonine  (cytosol)
   Genes: bin30.fa_assembly.RAST.CDS.1231_mRNA and bin30.fa_assembly.RAST.CDS.989 and bin30.fa_assembly.RAST.CDS.1231 and bin30.fa_assembly.RAST.CDS.989_mRNA

27. methionyl aminopeptidase (rxn12640_c0)
   H2O + ala-L-glu-L ⇌ L-Glutamate + L-Alanine  (cytosol)
   Genes: bin30.fa_assembly.RAST.CDS.1231_mRNA and bin30.fa_assembly.RAST.CDS.989 and bin30.fa_assembly.RAST.CDS.1231 and bin30.fa_assembly.RAST.CDS.989_mRNA

28. aminopeptidase (rxn12633_c0), EC 3.4.13.18
   H2O + ala-L-asp-L ⇌ L-Alanine + L-Aspartate  (cytosol)
   Genes: bin30.fa_assembly.RAST.CDS.1231_mRNA and bin30.fa_assembly.RAST.CDS.989 and bin30.fa_assembly.RAST.CDS.1231 and bin30.fa_assembly.RAST.CDS.989_mRNA

29. aminopeptidase (rxn12642_c0), EC 3.4.13.18
   H2O + Ala-His ⇌ L-Alanine + L-Histidine  (cytosol)
   Genes: bin30.fa_assembly.RAST.CDS.1231_mRNA and bin30.fa_assembly.RAST.CDS.989 and bin30.fa_assembly.RAST.CDS.1231 and bin30.fa_assembly.RAST.CDS.989_mRNA

30. 13-methyl-3-oxo-tetra-decanoyl-ACP:NADP+ oxidoreductase (rxn05401_c0), EC 1.1.1.0
   NADPH + H+ + 13-methyl-3-oxo-tetra-decanoyl-ACP ⇌ NADP + 13-methyl-3-hydroxy-tetra-decanoyl-ACP  (cytosol)
   Genes: bin30.fa_assembly.RAST.CDS.1153 and bin30.fa_assembly.RAST.CDS.1153_mRNA

31. 8-methyl-3-oxo-nonanoyl-ACP:NADP+ oxidoreductase (rxn05418_c0), EC 1.1.1.0
   NADPH + H+ + 8-methyl-3-oxo-nonanoyl-ACP ⇌ NADP + 8-methyl-3-hydroxy-nonanoyl-ACP  (cytosol)
   Genes: bin30.fa_assembly.RAST.CDS.1153 and bin30.fa_assembly.RAST.CDS.1153_mRNA

32. palmitoyl-lipoteichoic acid synthesis (n=24), linked, N-acetylglucosamine substituted (rxn10307_c0), EC 2.7.8.-
   24 UDP-N-acetylglucosamine + Palmitoyllipoteichoic acid (n=24), linked, unsubstituted ⇌ 24 UDP + Palmitoyllipoteichoic acid (n=24), linked, N-acetyl-D-glucosamine  (cytosol)
   Genes: bin30.fa_assembly.RAST.CDS.1505_mRNA and bin30.fa_assembly.RAST.CDS.1505

33. methionyl aminopeptidase (rxn12638_c0)
   H2O + gly-pro-L → Glycine + L-Proline  (cytosol)
   Genes: bin30.fa_assembly.RAST.CDS.1231_mRNA and bin30.fa_assembly.RAST.CDS.989 and bin30.fa_assembly.RAST.CDS.1231 and bin30.fa_assembly.RAST.CDS.989_mRNA

34. (S)-2-methylbutanoyl-CoA:oxygen 2,3-oxidoreductase (rxn02268_c0), EC 1.3.99.2
   O2 + 2 2-Methylbutyryl-CoA → 2 H2O + 2 Tiglyl-CoA  (cytosol)
   Genes: bin30.fa_assembly.RAST.CDS.228

35. FACOAL150(anteiso) (rxn05248_c0), EC 6.2.1.3
   ATP + CoA + fa4 → PPi + AMP + fa4coa  (cytosol)
   Genes: bin30.fa_assembly.RAST.CDS.1471_mRNA and bin30.fa_assembly.RAST.CDS.1471

36. isotetradecanoyl-phosphatidate cytidylyltransferase (rxn10222_c0), EC 2.7.7.41
   CTP + 1,2-diisotetradecanoyl-sn-glycerol 3-phosphate → PPi + H+ + CDP-1,2-diisotetradecanoylglycerol  (cytosol)
   Genes: bin30.fa_assembly.RAST.CDS.400_mRNA and bin30.fa_assembly.RAST.CDS.400

37. anteisopentadecanoyl-lipoteichoic acid synthesis (n=24), linked, N-acetylglucosamine substituted (rxn10314_c0), EC 2.7.8.-
   24 UDP-N-acetylglucosamine + Anteisopentadecanoyllipoteichoic acid (n=24), linked, unsubstituted ⇌ 24 UDP + Anteisopentadecanoyllipoteichoic acid (n=24), linked, N-acetyl-D-glucosamine  (cytosol)
   Genes: bin30.fa_assembly.RAST.CDS.1505_mRNA and bin30.fa_assembly.RAST.CDS.1505

38. 4-methyl-3-oxo-pentanoyl-ACP:NADP+ oxidoreductase (rxn05410_c0), EC 1.1.1.0
   NADPH + H+ + 4-methyl-3-oxo-pentanoyl-ACP ⇌ NADP + 4-methyl-3-hydroxy-pentanoyl-ACP  (cytosol)
   Genes: bin30.fa_assembly.RAST.CDS.1153 and bin30.fa_assembly.RAST.CDS.1153_mRNA

39. 10-methyl-3-oxo-undecanoyl-ACP:NADP+ oxidoreductase (rxn05422_c0), EC 1.1.1.0
   NADPH + H+ + 10-methyl-3-oxo-undecanoyl-ACP ⇌ NADP + 10-methyl-3-hydroxy-undecanoyl-ACP  (cytosol)
   Genes: bin30.fa_assembly.RAST.CDS.1153 and bin30.fa_assembly.RAST.CDS.1153_mRNA

40. 5-methyl-3-oxo-hexanoyl-ACP:NADP+ oxidoreductase (rxn05385_c0), EC 1.1.1.0
   NADPH + H+ + 5-methyl-3-oxo-hexanoyl-ACP ⇌ NADP + 5-methyl-3-hydroxy-hexanoyl-ACP  (cytosol)
   Genes: bin30.fa_assembly.RAST.CDS.1153 and bin30.fa_assembly.RAST.CDS.1153_mRNA

41. Acetyl-CoA:carbon-dioxide ligase (ADP-forming) (rxn06673_c0), EC 6.4.1.2
   Acetyl-CoA + Carboxybiotin-carboxyl-carrier protein → Malonyl-CoA + Holo-[carboxylase]  (cytosol)
   Genes: bin30.fa_assembly.RAST.CDS.814 and bin30.fa_assembly.RAST.CDS.792_mRNA and bin30.fa_assembly.RAST.CDS.792 and bin30.fa_assembly.RAST.CDS.814_mRNA

42. isohexadecanoyl-phosphatidylserine decarboxylase (rxn10237_c0), EC 4.1.1.65
   2 H+ + Diisohexadecanoylphosphatidylserine → CO2 + Diisohexadecanoylphosphatidylethanolamine  (cytosol)
   Genes: bin30.fa_assembly.RAST.CDS.625_mRNA and bin30.fa_assembly.RAST.CDS.625

43. 7-methyl-3-oxo-octanoyl-ACP:NADP+ oxidoreductase (rxn05389_c0), EC 1.1.1.0
   NADPH + H+ + 7-methyl-3-oxo-octanoyl-ACP ⇌ NADP + 7-methyl-3-hydroxy-octanoyl-ACP  (cytosol)
   Genes: bin30.fa_assembly.RAST.CDS.1153 and bin30.fa_assembly.RAST.CDS.1153_mRNA

44. aldehyde dehydrogenase (aminoacetaldehyde, NAD) (rxn05735_c0)
   H2O + NAD + Aminoacetaldehyde → NADH + Glycine + 2 H+  (cytosol)
   Genes: bin30.fa_assembly.RAST.CDS.1155_mRNA and bin30.fa_assembly.RAST.CDS.1155

45. aminopeptidase (rxn12643_c0), EC 3.4.13.18
   H2O + Ala-Leu → L-Alanine + L-Leucine  (cytosol)
   Genes: bin30.fa_assembly.RAST.CDS.1231_mRNA and bin30.fa_assembly.RAST.CDS.989 and bin30.fa_assembly.RAST.CDS.1231 and bin30.fa_assembly.RAST.CDS.989_mRNA

46. FACOAL170(anteiso) (rxn05251_c0), EC 6.2.1.3
   ATP + CoA + fa12 → PPi + AMP + fa12coa  (cytosol)
   Genes: bin30.fa_assembly.RAST.CDS.1471_mRNA and bin30.fa_assembly.RAST.CDS.1471

47. 14-methyl-3-oxo-pentadecanoyl-ACP:NADP+ oxidoreductase (rxn05430_c0), EC 1.1.1.0
   NADPH + H+ + 14-methyl-3-oxo-pentadecanoyl-ACP ⇌ NADP + 14-methyl-3-hydroxy-pentadecanoyl-ACP  (cytosol)
   Genes: bin30.fa_assembly.RAST.CDS.1153 and bin30.fa_assembly.RAST.CDS.1153_mRNA

48. anteisopentadecanoyl-phosphatidylserine decarboxylase (rxn10236_c0), EC 4.1.1.65
   2 H+ + Dianteisopentadecanoylphosphatidylserine → CO2 + Dianteisopentadecanoylphosphatidylethanolamine  (cytosol)
   Genes: bin30.fa_assembly.RAST.CDS.625_mRNA and bin30.fa_assembly.RAST.CDS.625

49. dTDP-6-deoxy-L-mannose:NADP+ 4-oxidoreductase (rxn03269_c0), EC 1.1.1.133
   NADP + GDP-L-rhamnose ⇌ NADPH + H+ + GDP-4-oxo-L-rhamnose  (cytosol)
   Genes: bin30.fa_assembly.RAST.CDS.1095 and bin30.fa_assembly.RAST.CDS.1095_mRNA

50. 6-methyl-3-oxo-octanoyl-ACP:NADP+ oxidoreductase (rxn05364_c0), EC 1.1.1.0
   NADPH + H+ + 6-methyl-3-oxo-octanoyl-ACP ⇌ NADP + 6-methyl-3-hydroxy-octanoyl-ACP  (cytosol)
   Genes: bin30.fa_assembly.RAST.CDS.1153 and bin30.fa_assembly.RAST.CDS.1153_mRNA

51. anteisopentadecanoyl-phosphatidate cytidylyltransferase (rxn10224_c0), EC 2.7.7.41
   CTP + 1,2-dianteisopentadecanoyl-sn-glycerol 3-phosphate → PPi + H+ + CDP-1,2-dianteisopentadecanoylglycerol  (cytosol)
   Genes: bin30.fa_assembly.RAST.CDS.400_mRNA and bin30.fa_assembly.RAST.CDS.400

52. 12-methyl-3-oxo-tetra-decanoyl-ACP:NADP+ oxidoreductase (rxn05376_c0), EC 1.1.1.0
   NADPH + H+ + 12-methyl-3-oxo-tetra-decanoyl-ACP ⇌ NADP + 12-methyl-3-hydroxy-tetra-decanoyl-ACP  (cytosol)
   Genes: bin30.fa_assembly.RAST.CDS.1153 and bin30.fa_assembly.RAST.CDS.1153_mRNA

53. 14-methyl-3-oxo-hexa-decanoyl-ACP:NADP+ oxidoreductase (rxn05380_c0), EC 1.1.1.0
   NADPH + H+ + 14-methyl-3-oxo-hexa-decanoyl-ACP ⇌ NADP + 14-methyl-3-hydroxy-hexa-decanoyl-ACP  (cytosol)
   Genes: bin30.fa_assembly.RAST.CDS.1153 and bin30.fa_assembly.RAST.CDS.1153_mRNA

54. 11-methyl-3-oxo-dodecanoyl-ACP:NADP+ oxidoreductase (rxn05397_c0), EC 1.1.1.0
   NADPH + H+ + 11-methyl-3-oxo-dodecanoyl-ACP ⇌ NADP + 11-methyl-3-hydroxy-dodecanoyl-ACP  (cytosol)
   Genes: bin30.fa_assembly.RAST.CDS.1153 and bin30.fa_assembly.RAST.CDS.1153_mRNA

55. isopentadecanoyl-phosphatidylserine decarboxylase (rxn10235_c0), EC 4.1.1.65
   2 H+ + Diisopentadecanoylphosphatidylserine → CO2 + Diisopentadecanoylphosphatidylethanolamine  (cytosol)
   Genes: bin30.fa_assembly.RAST.CDS.625_mRNA and bin30.fa_assembly.RAST.CDS.625

56. 15-methyl-3-oxo-hexa-decanoyl-ACP:NADP+ oxidoreductase (rxn05405_c0), EC 1.1.1.0
   NADPH + H+ + 15-methyl-3-oxo-hexa-decanoyl-ACP ⇌ NADP + 15-methyl-3-hydroxy-hexa-decanoyl-ACP  (cytosol)
   Genes: bin30.fa_assembly.RAST.CDS.1153 and bin30.fa_assembly.RAST.CDS.1153_mRNA

57. anteisoheptadecanoyl-phosphatidate cytidylyltransferase (rxn10221_c0), EC 2.7.7.41
   CTP + 1,2-dianteisoheptadecanoyl-sn-glycerol 3-phosphate → PPi + H+ + CDP-1,2-dianteisoheptadecanoylglycerol  (cytosol)
   Genes: bin30.fa_assembly.RAST.CDS.400_mRNA and bin30.fa_assembly.RAST.CDS.400

58. 3-Oxooctodecanoyl-ACP:malonyl-[acyl-carrier-protein] C-acyltransferase (decarboxylating) (rxn05460_c0), EC 2.3.1.0
   hexadecanoyl-acp + Malonyl-acyl-carrierprotein- → CO2 + ACP + 3-Oxooctodecanoyl-ACP  (cytosol)
   Genes: bin30.fa_assembly.RAST.CDS.935 and bin30.fa_assembly.RAST.CDS.935_mRNA

59. 3-Hydroxyoctodecanoyl-ACP:NADP+ oxidoreductase (rxn05461_c0), EC 1.1.1.0
   NADPH + H+ + 3-Oxooctodecanoyl-ACP ⇌ NADP + 3-Hydroxyoctodecanoyl-ACP  (cytosol)
   Genes: bin30.fa_assembly.RAST.CDS.1153 and bin30.fa_assembly.RAST.CDS.1153_mRNA

60. isopentadecanoyl-lipoteichoic acid synthesis (n=24), linked, N-acetylglucosamine substituted (rxn10313_c0), EC 2.7.8.-
   24 UDP-N-acetylglucosamine + Isopentadecanoyllipoteichoic acid (n=24), linked, unsubstituted ⇌ 24 UDP + Isopentadecanoyllipoteichoic acid (n=24), linked, N-acetyl-D-glucosamine  (cytosol)
   Genes: bin30.fa_assembly.RAST.CDS.1505_mRNA and bin30.fa_assembly.RAST.CDS.1505

61. 9-methyl-3-oxo-decanoyl-ACP:NADP+ oxidoreductase (rxn05393_c0), EC 1.1.1.0
   NADPH + H+ + 9-methyl-3-oxo-decanoyl-ACP ⇌ NADP + 9-methyl-3-hydroxy-decanoyl-ACP  (cytosol)
   Genes: bin30.fa_assembly.RAST.CDS.1153 and bin30.fa_assembly.RAST.CDS.1153_mRNA

62. isotetradecanoyl-phosphatidylserine decarboxylase (rxn10234_c0), EC 4.1.1.65
   2 H+ + Diisotetradecanoylphosphatidylserine → CO2 + Diisotetradecanoylphosphatidylethanolamine  (cytosol)
   Genes: bin30.fa_assembly.RAST.CDS.625_mRNA and bin30.fa_assembly.RAST.CDS.625

63. FACOAL140(ISO) (rxn05247_c0), EC 6.2.1.3
   ATP + CoA + fa1 → PPi + AMP + fa1coa  (cytosol)
   Genes: bin30.fa_assembly.RAST.CDS.1471_mRNA and bin30.fa_assembly.RAST.CDS.1471

64. FACOAL170(ISO) (rxn05252_c0), EC 6.2.1.3
   ATP + CoA + fa11 → PPi + AMP + fa11coa  (cytosol)
   Genes: bin30.fa_assembly.RAST.CDS.1471_mRNA and bin30.fa_assembly.RAST.CDS.1471

65. anteisoheptadecanoyl-phosphatidylserine decarboxylase (rxn10233_c0), EC 4.1.1.65
   2 H+ + Dianteisoheptadecanoylphosphatidylserine → CO2 + Dianteisoheptadecanoylphosphatidylethanolamine  (cytosol)
   Genes: bin30.fa_assembly.RAST.CDS.625_mRNA and bin30.fa_assembly.RAST.CDS.625

66. stearoyl-lipoteichoic acid synthesis (n=24), linked, N-acetylglucosamine substituted (rxn10309_c0), EC 2.7.8.-
   24 UDP-N-acetylglucosamine + Stearoyllipoteichoic acid (n=24), linked, unsubstituted ⇌ 24 UDP + Stearoyllipoteichoic acid (n=24), linked, N-acetyl-D-glucosamine  (cytosol)
   Genes: bin30.fa_assembly.RAST.CDS.1505_mRNA and bin30.fa_assembly.RAST.CDS.1505

67. FACOAL150(ISO) (rxn05249_c0), EC 6.2.1.3
   ATP + CoA + fa3 → PPi + AMP + fa3coa  (cytosol)
   Genes: bin30.fa_assembly.RAST.CDS.1471_mRNA and bin30.fa_assembly.RAST.CDS.1471

68. isopentadecanoyl-phosphatidate cytidylyltransferase (rxn10223_c0), EC 2.7.7.41
   CTP + 1,2-diisopentadecanoyl-sn-glycerol 3-phosphate → PPi + H+ + CDP-1,2-diisopentadecanoylglycerol  (cytosol)
   Genes: bin30.fa_assembly.RAST.CDS.400_mRNA and bin30.fa_assembly.RAST.CDS.400

69. isohexadecanoyl-lipoteichoic acid synthesis (n=24), linked, N-acetylglucosamine substituted (rxn10315_c0), EC 2.7.8.-
   24 UDP-N-acetylglucosamine + Isohexadecanoyllipoteichoic acid (n=24), linked, unsubstituted ⇌ 24 UDP + Isohexadecanoyllipoteichoic acid (n=24), linked, N-acetyl-D-glucosamine  (cytosol)
   Genes: bin30.fa_assembly.RAST.CDS.1505_mRNA and bin30.fa_assembly.RAST.CDS.1505

70. 6-methyl-3-oxo-heptanoyl-ACP:NADP+ oxidoreductase (rxn05414_c0), EC 1.1.1.0
   NADPH + H+ + 6-methyl-3-oxo-heptanoyl-ACP ⇌ NADP + 6-methyl-3-hydroxy-heptanoyl-ACP  (cytosol)
   Genes: bin30.fa_assembly.RAST.CDS.1153 and bin30.fa_assembly.RAST.CDS.1153_mRNA

71. 6-phospho-beta-D-glucosyl-(1->4)-D-glucose 6-phosphoglucohydrolase (rxn00608_c0), EC 3.2.1.86
   H2O + cellobiose 6-phoshate → D-Glucose + D-glucose-6-phosphate  (cytosol)
   Genes: bin30.fa_assembly.RAST.CDS.445_mRNA and bin30.fa_assembly.RAST.CDS.445 and bin30.fa_assembly.RAST.CDS.1394 and bin30.fa_assembly.RAST.CDS.1394_mRNA

72. mRNA synthesis (rxn05295_c0)
   0.524496 ATP + 0.644609 GTP + 0.400378 CTP + 0.432409 UTP → mRNA + 2.00189 PPi  (cytosol)
   Genes: bin30.fa_assembly.RAST.CDS.1427_mRNA and bin30.fa_assembly.RAST.CDS.964_mRNA and bin30.fa_assembly.RAST.CDS.636 and bin30.fa_assembly.RAST.CDS.289 and bin30.fa_assembly.RAST.CDS.1149 and bin30.fa_assembly.RAST.CDS.81_mRNA and bin30.fa_assembly.RAST.CDS.1021_mRNA and bin30.fa_assembly.RAST.CDS.1522_mRNA and bin30.fa_assembly.RAST.CDS.286_mRNA and bin30.fa_assembly.RAST.CDS.965 and bin30.fa_assembly.RAST.CDS.636_mRNA and bin30.fa_assembly.RAST.CDS.965_mRNA and bin30.fa_assembly.RAST.CDS.562 and bin30.fa_assembly.RAST.CDS.268 and bin30.fa_assembly.RAST.CDS.563 and bin30.fa_assembly.RAST.CDS.287 and bin30.fa_assembly.RAST.CDS.359 and bin30.fa_assembly.RAST.CDS.1021 and bin30.fa_assembly.RAST.CDS.773_mRNA and bin30.fa_assembly.RAST.CDS.359_mRNA and bin30.fa_assembly.RAST.CDS.286 and bin30.fa_assembly.RAST.CDS.287_mRNA and bin30.fa_assembly.RAST.CDS.947 and bin30.fa_assembly.RAST.CDS.1149_mRNA and bin30.fa_assembly.RAST.CDS.81 and bin30.fa_assembly.RAST.CDS.289_mRNA and bin30.fa_assembly.RAST.CDS.563_mRNA and bin30.fa_assembly.RAST.CDS.1427 and bin30.fa_assembly.RAST.CDS.964 and bin30.fa_assembly.RAST.CDS.562_mRNA and bin30.fa_assembly.RAST.CDS.773 and bin30.fa_assembly.RAST.CDS.1522 and bin30.fa_assembly.RAST.CDS.947_mRNA and bin30.fa_assembly.RAST.CDS.268_mRNA

73. isoheptadecanoyl-phosphatidylserine decarboxylase (rxn10232_c0), EC 4.1.1.65
   2 H+ + Diisoheptadecanoylphosphatidylserine → CO2 + Diisoheptadecanoylphosphatidylethanolamine  (cytosol)
   Genes: bin30.fa_assembly.RAST.CDS.625_mRNA and bin30.fa_assembly.RAST.CDS.625

74. 8-methyl-3-oxo-decanoyl-ACP:NADP+ oxidoreductase (rxn05368_c0), EC 1.1.1.0
   NADPH + H+ + 8-methyl-3-oxo-decanoyl-ACP ⇌ NADP + 8-methyl-3-hydroxy-decanoyl-ACP  (cytosol)
   Genes: bin30.fa_assembly.RAST.CDS.1153 and bin30.fa_assembly.RAST.CDS.1153_mRNA

75. Nomega,Nomega'-dimethyl-L-arginine dimethylamidohydrolase (rxn01819_c0), EC 3.5.3.18
   H2O + NG,NG-Dimethyl-L-arginine → Citrulline + (CH3)2NH  (cytosol)
   Genes: bin30.fa_assembly.RAST.CDS.165_mRNA and bin30.fa_assembly.RAST.CDS.165

76. 4-methyl-3-oxo-hexanoyl-ACP:NADP+ oxidoreductase (rxn05360_c0), EC 1.1.1.0
   NADPH + H+ + 4-methyl-3-oxo-hexanoyl-ACP ⇌ NADP + 4-methyl-3-hydroxy-hexanoyl-ACP  (cytosol)
   Genes: bin30.fa_assembly.RAST.CDS.1153 and bin30.fa_assembly.RAST.CDS.1153_mRNA

77. myristoyl-lipoteichoic acid synthesis (n=24), linked, N-acetylglucosamine substituted (rxn10308_c0), EC 2.7.8.-
   24 UDP-N-acetylglucosamine + Myristoyllipoteichoic acid (n=24), linked, unsubstituted ⇌ 24 UDP + Myristoyllipoteichoic acid (n=24), linked, N-acetyl-D-glucosamine  (cytosol)
   Genes: bin30.fa_assembly.RAST.CDS.1505_mRNA and bin30.fa_assembly.RAST.CDS.1505

78. Cystathionine L-homocysteine-lyase (deaminating) (rxn00950_c0), EC 4.4.1.8
   H2O + Cystathionine → NH3 + Pyruvate + Homocysteine  (cytosol)
   Genes: bin30.fa_assembly.RAST.CDS.1069 and bin30.fa_assembly.RAST.CDS.1069_mRNA

79. isoheptadecanoyl-phosphatidate cytidylyltransferase (rxn10220_c0), EC 2.7.7.41
   CTP + 1,2-diisoheptadecanoyl-sn-glycerol 3-phosphate → PPi + H+ + CDP-1,2-diisoheptadecanoylglycerol  (cytosol)
   Genes: bin30.fa_assembly.RAST.CDS.400_mRNA and bin30.fa_assembly.RAST.CDS.400

80. 2-Methylpropanoyl-CoA:oxygen 2,3-oxidoreductase (rxn01923_c0), EC 1.3.99.2
   O2 + 2 Isobutyryl-CoA → 2 H2O + 2 Methacrylyl-CoA  (cytosol)
   Genes: bin30.fa_assembly.RAST.CDS.228

81. 10-methyl-3-oxo-dodecanoyl-ACP:NADP+ oxidoreductase (rxn05372_c0), EC 1.1.1.0
   NADPH + H+ + 10-methyl-3-oxo-dodecanoyl-ACP ⇌ NADP + 10-methyl-3-hydroxy-dodecanoyl-ACP  (cytosol)
   Genes: bin30.fa_assembly.RAST.CDS.1153 and bin30.fa_assembly.RAST.CDS.1153_mRNA

82. 12-methyl-3-oxo-tridecanoyl-ACP:NADP+ oxidoreductase (rxn05426_c0), EC 1.1.1.0
   NADPH + H+ + 12-methyl-3-oxo-tridecanoyl-ACP ⇌ NADP + 12-methyl-3-hydroxy-tridecanoyl-ACP  (cytosol)
   Genes: bin30.fa_assembly.RAST.CDS.1153 and bin30.fa_assembly.RAST.CDS.1153_mRNA

83. isotetradecanoyl-lipoteichoic acid synthesis (n=24), linked, N-acetylglucosamine substituted (rxn10312_c0), EC 2.7.8.-
   24 UDP-N-acetylglucosamine + Isotetradecanoyllipoteichoic acid (n=24), linked, unsubstituted ⇌ 24 UDP + Isotetradecanoyllipoteichoic acid (n=24), linked, N-acetyl-D-glucosamine  (cytosol)
   Genes: bin30.fa_assembly.RAST.CDS.1505_mRNA and bin30.fa_assembly.RAST.CDS.1505

84. rxn04132 (rxn04132_c0)
   H2O + 5-Hydroxyisourate → CO2 + H+ + (R)-Allantoin  (cytosol)

85. rxn04133 (rxn04133_c0)
   H2O + 5-Hydroxyisourate → CO2 + H+ + Allantoin  (cytosol)

86. RXN-13329 (rxn23589_c0)
   NH3 + Glyoxalate → H2O + Iminoglycine  (cytosol)

87. rxn12008 (rxn12008_c0), EC 2.5.1.-
   Isopentenyldiphosphate + all-trans-Heptaprenyl diphosphate → Farnesylfarnesylgeraniol + PPi + H+  (cytosol)

88. NAD kinase (dGTP) (rxn10058_c0), EC 2.7.1.23
   NADP + H+ + dGDP → NAD + dGTP  (cytosol)

89. DNA synthesis (rxn05294_c0)
   0.516638 dATP + 0.516638 dGTP + 0.516638 dCTP + 0.516638 TTP → DNA + 2.06655 PPi  (cytosol)
   Genes: bin30.fa_assembly.RAST.CDS.1157_mRNA and bin30.fa_assembly.RAST.CDS.1157 and bin30.fa_assembly.RAST.CDS.1511_mRNA and bin30.fa_assembly.RAST.CDS.113_mRNA and bin30.fa_assembly.RAST.CDS.1336_mRNA and bin30.fa_assembly.RAST.CDS.1524 and bin30.fa_assembly.RAST.CDS.1215 and bin30.fa_assembly.RAST.CDS.1525 and bin30.fa_assembly.RAST.CDS.1213 and bin30.fa_assembly.RAST.CDS.1158_mRNA and bin30.fa_assembly.RAST.CDS.112_mRNA and bin30.fa_assembly.RAST.CDS.740_mRNA and bin30.fa_assembly.RAST.CDS.1484 and bin30.fa_assembly.RAST.CDS.1215_mRNA and bin30.fa_assembly.RAST.CDS.1336 and bin30.fa_assembly.RAST.CDS.1329_mRNA and bin30.fa_assembly.RAST.CDS.102 and bin30.fa_assembly.RAST.CDS.113 and bin30.fa_assembly.RAST.CDS.1525_mRNA and bin30.fa_assembly.RAST.CDS.823_mRNA and bin30.fa_assembly.RAST.CDS.1509 and bin30.fa_assembly.RAST.CDS.112 and bin30.fa_assembly.RAST.CDS.1213_mRNA and bin30.fa_assembly.RAST.CDS.102_mRNA and bin30.fa_assembly.RAST.CDS.740 and bin30.fa_assembly.RAST.CDS.1483 and bin30.fa_assembly.RAST.CDS.1524_mRNA and bin30.fa_assembly.RAST.CDS.1158 and bin30.fa_assembly.RAST.CDS.721_mRNA and bin30.fa_assembly.RAST.CDS.1509_mRNA and bin30.fa_assembly.RAST.CDS.823 and bin30.fa_assembly.RAST.CDS.1468_mRNA and bin30.fa_assembly.RAST.CDS.1511 and bin30.fa_assembly.RAST.CDS.1484_mRNA and bin30.fa_assembly.RAST.CDS.1329 and bin30.fa_assembly.RAST.CDS.1468 and bin30.fa_assembly.RAST.CDS.1483_mRNA and bin30.fa_assembly.RAST.CDS.721 and bin30.fa_assembly.RAST.CDS.1369_mRNA and bin30.fa_assembly.RAST.CDS.1369

90. 2-octaprenyl-6-methoxyphenol hydroxylase (rxn12224_c0)
   2-Octaprenyl-6-methoxyphenol + O2 → H2O + 2-Octaprenyl-6-methoxy-1,4-benzoquinone  (cytosol)

91. diphosphate:D-fructose-6-phosphate 1-phosphotransferase (rxn00551_c0), EC 2.7.1.90
   PPi + D-fructose-6-phosphate → Phosphate + H+ + D-fructose-1,6-bisphosphate  (cytosol)

92. (S)-2-Aceto-2-hydroxybutanoate pyruvate-lyase (carboxylating) (rxn03194_c0), EC 2.2.1.6
   2-Oxobutyrate + 2-Hydroxyethyl-ThPP → TPP + 2-Aceto-2-hydroxybutanoate  (cytosol)